One subsystem of AGORA2 Helicobacter pylori R037c, a genome-scale metabolic model of Helicobacter pylori R037c, version 2.01: 10 reactions and 12 genes.
Reactions are grouped by the subsystem they have in other AGORA2 strains.

1. 3-deoxy-D-arabino-heptulosonate 7-phosphate synthetase, EC 4.1.2.15
   D-Erythrose 4-phosphate + Water + Phosphoenolpyruvate -> 2-Dehydro-3-deoxy-D-arabino-heptonate 7-phosphate + hydrogenphosphate  (cytoplasm)
   Genes: unknown genes and OUK_RS04060

2. 3-dehydroquinate synthase, EC 4.2.3.4
   2-Dehydro-3-deoxy-D-arabino-heptonate 7-phosphate -> 3-Dehydroquinate + hydrogenphosphate  (cytoplasm)
   Genes: WP_001156356.1 or OUK_RS04800

3. 3-dehydroquinate dehydratase, irreversible, EC 4.2.1.10
   3-Dehydroquinate -> 3-Dehydroshikimate + Water  (cytoplasm)
   Genes: OUK_RS05390 or WP_000699295.1

4. shikimate dehydrogenase, EC 1.1.1.25
   3-Dehydroshikimate + proton + Nicotinamide adenine dinucleotide phosphate - reduced <-> Nicotinamide adenine dinucleotide phosphate + Shikimate  (cytoplasm)
   Genes: OUK_RS09385 or WP_000769592.1

5. shikimate kinase, EC 2.7.1.71
   ATP + Shikimate -> ADP + proton + Shikimate 5-phosphate  (cytoplasm)
   Genes: 1145114.3.385_1.peg

6. 3-phosphoshikimate 1-carboxyvinyltransferase, EC 2.5.1.19
   Phosphoenolpyruvate + Shikimate 5-phosphate <-> 5-O-(1-Carboxyvinyl)-3-phosphoshikimate + hydrogenphosphate  (cytoplasm)
   Genes: 1145114.3.1281_6.peg

7. chorismate synthase, EC 4.2.3.5
   5-O-(1-Carboxyvinyl)-3-phosphoshikimate -> chorismate + hydrogenphosphate  (cytoplasm)
   Genes: 1145114.3.912_9.peg

8. chorismate mutase, EC 5.4.99.5
   chorismate -> Prephenate  (cytoplasm)
   Genes: 1145114.3.521_10.peg

9. L-arogenate:2-oxoglutarate aminotransferase, EC 2.6.1.57
   L-Arogenate + Oxaloacetate <-> L-aspartate + Prephenate  (cytoplasm)
   Genes: 1145114.3.921_21.peg

10. Phenylalanine Transaminase, EC 2.6.1.1, 2.6.1.42, 2.6.1.5, 2.6.1.57, 2.6.1.58, 2.6.1.9
   2-Oxoglutarate + L-phenylalanine <-> L-glutamate + keto-phenylpyruvate  (cytoplasm)
   Genes: 1145114.3.921_21.peg

Subsystem: Phenylalanine metabolism